KBase model GCF_000144645.1: Reactions with no subsystem (part 1 of 2)
Organism: Thermosediminibacter oceani DSM 16646
190 reactions and 146 genes.

reaction | equation | compartment | EC | gene rule | PMID
[Acyl-carrier-protein] acetyltransferase | CoA + Myristoyl-ACP <=> Myristoyl-CoA + ACP | cytosol | - | TOCE_RS05260 | -
myristoyl-glycerol-3-phosphate O-acyltransferase | Glycerol-3-phosphate + Myristoyl-CoA => CoA + 1-tetradecanoyl-sn-glycerol 3-phosphate | cytosol | 2.3.1.15 | TOCE_RS05240 and TOCE_RS09935 | -
myristoyl-1-acylglycerol-3-phosphate O-acyltransferase | H+ + Myristoyl-CoA + 1-tetradecanoyl-sn-glycerol 3-phosphate => CoA + 1,2-ditetradecanoyl-sn-glycerol 3-phosphate | cytosol | 2.3.1.51 | TOCE_RS00345 and TOCE_RS05750 | -
stearyl-ACP:[acyl-carrier-protein] transferase | CoA + H+ + Octodecanoyl-ACP <=> strcoa + ACP | cytosol | 2.3.1.3 | TOCE_RS05260 | -
stearoyl-1-acylglycerol-3-phosphate O-acyltransferase | H+ + strcoa + 1-octadecanoyl-sn-glycerol 3-phosphate => CoA + 1,2-dioctadecanoyl-sn-glycerol 3-phosphate | cytosol | 2.3.1.51 | TOCE_RS00345 and TOCE_RS05750 | -
13-methyl-tetra-decanoyl-ACP:[acyl-carrier-protein] transferase | CoA + 2 H+ + 13-methyl-tetra-decanoyl-ACP <=> fa3coa + ACP | cytosol | 2.3.1.0 | TOCE_RS05260 | -
isopentadecanoyl-glycerol-3-phosphate O-acyltransferase | Glycerol-3-phosphate + fa3coa => CoA + 1-isopentadecanoyl-sn-glycerol 3-phosphate | cytosol | 2.3.1.15 | TOCE_RS05240 and TOCE_RS09935 | -
isopentadecanoyl-1-acylglycerol-3-phosphate O-acyltransferase | fa3coa + 1-isopentadecanoyl-sn-glycerol 3-phosphate => CoA + H+ + 1,2-diisopentadecanoyl-sn-glycerol 3-phosphate | cytosol | 2.3.1.51 | TOCE_RS00345 and TOCE_RS05750 | -
isopentadecanoyl-Diacylglycerol kinase | ATP + 1,2-Diisopentadecanoyl-sn-glycerol <=> ADP + 1,2-diisopentadecanoyl-sn-glycerol 3-phosphate | cytosol | 2.7.1.107 | TOCE_RS04595 | -
isopentadecanoyl-phosphatidate cytidylyltransferase | CTP + 1,2-diisopentadecanoyl-sn-glycerol 3-phosphate <=> PPi + H+ + CDP-1,2-diisopentadecanoylglycerol | cytosol | 2.7.7.41 | TOCE_RS06250 | -
isopentadecanoyl-CDPdiacylglycerol:sn-glycerol-3-phosphate 3-phosphatidyltransferase | Glycerol-3-phosphate + CDP-1,2-diisopentadecanoylglycerol <=> CMP + Diisopentadecanoylphosphatidylglycerophosphate | cytosol | 2.7.8.5 | TOCE_RS00460 | -
2-methylbutanoyl-CoA:[acyl-carrier-protein] transferase | 2-Methylbutyryl-CoA + ACP <=> CoA + H+ + 2-methylbutyryl-ACP | cytosol | 2.3.1.0 | TOCE_RS05260 | -
4-methyl-3-oxo-hexanoyl-ACP:malonyl-[acyl-carrier-protein] C-acyltransferase (decarboxylating) | Malonyl-acyl-carrierprotein- + 2-methylbutyryl-ACP => CO2 + ACP + 4-methyl-3-oxo-hexanoyl-ACP | cytosol | 2.3.1.0 | TOCE_RS05245 and TOCE_RS05275 | -
2-methylpropionyl-CoA:[acyl-carrier-protein] transferase | Isobutyryl-CoA + ACP <=> CoA + H+ + isobutyryl-ACP | cytosol | 2.3.1.0 | TOCE_RS05260 | -
2-methylpropionyl-ACP:malonyl-[acyl-carrier-protein] C-acyltransferase (decarboxylating) | Malonyl-acyl-carrierprotein- + isobutyryl-ACP => CO2 + ACP + 4-methyl-3-oxo-pentanoyl-ACP | cytosol | 2.3.1.0 | TOCE_RS05245 and TOCE_RS05275 | -
14-methyl-hexa-decanoyl-ACP:[acyl-carrier-protein] transferase | CoA + 2 H+ + 14-methyl-hexa-decanoyl-ACP <=> fa12coa + ACP | cytosol | 2.3.1.0 | TOCE_RS05260 | -
anteisoheptadecanoyl-1-acylglycerol-3-phosphate O-acyltransferase | fa12coa + 1-anteisoheptadecanoyl-sn-glycerol 3-phosphate => CoA + H+ + 1,2-dianteisoheptadecanoyl-sn-glycerol 3-phosphate | cytosol | 2.3.1.51 | TOCE_RS00345 and TOCE_RS05750 | -
anteisoheptadecanoyl-Diacylglycerol kinase | ATP + 1,2-Dianteisoheptadecanoyl-sn-glycerol <=> ADP + 1,2-dianteisoheptadecanoyl-sn-glycerol 3-phosphate | cytosol | 2.7.1.107 | TOCE_RS04595 | -
anteisoheptadecanoyl-phosphatidate cytidylyltransferase | CTP + 1,2-dianteisoheptadecanoyl-sn-glycerol 3-phosphate <=> PPi + H+ + CDP-1,2-dianteisoheptadecanoylglycerol | cytosol | 2.7.7.41 | TOCE_RS06250 | -
anteisoheptadecanoyl-CDPdiacylglycerol:sn-glycerol-3-phosphate 3-phosphatidyltransferase | Glycerol-3-phosphate + CDP-1,2-dianteisoheptadecanoylglycerol <=> CMP + Dianteisoheptadecanoylphosphatidylglycerophosphate | cytosol | 2.7.8.5 | TOCE_RS00460 | -
anteisoheptadecanoyl-Phosphatidylglycerophosphate phosphohydrolase | H2O + Dianteisoheptadecanoylphosphatidylglycerophosphate => Phosphate + H+ + Dianteisoheptadecanoylphosphatidylglycerol | cytosol | 3.1.3.27 | - | -
anteisoheptadecanoyl-cardiolipin synthase | 2 Dianteisoheptadecanoylphosphatidylglycerol => Glycerol + Anteisoheptadecanoylcardiolipin (B. subtilis) | cytosol | - | - | -
GramPositiveBiomass auto biomass | 41.2914 ATP + 0.00793966 NAD + 0.00793966 NADP + 0.00793966 CoA + 0.00793966 FAD + 0.00793966 Pyridoxal phosphate + 0.00793966 S-Adenosyl-L-methionine + 0.261005 L-Glutamate + 0.00793966 Heme + 0.00793966 Mn2+ + 0.409331 Glycine + 0.00793966 Zn2+ + 0.267561 L-Alanine + 0.0424026 GTP + 0.323695 L-Lysine + 0.148326 L-Aspartate + 0.00793966 GSH + 0.00793966 Sulfate + 0.193398 L-Arginine + 0.0261242 CTP + 0.261005 L-Glutamine + 0.216753 L-Serine + 0.00793966 TPP + 0.00793966 Cu2+ + 0.113498 L-Methionine + 0.0282247 UTP + 0.00793966 Ca2+ + 0.0544956 L-Tryptophan + 0.176189 L-Phenylalanine + 41.257 H+ + 0.11104 L-Tyrosine + 0.056954 L-Cysteine + 0.00793966 Tetrahydrofolate + 0.00793966 Cl- + 0.34746 L-Leucine + 0.0142971 dATP + 0.00793966 Putrescine + 0.0819482 L-Histidine + 0.161028 L-Proline + 0.148326 L-Asparagine + 0.00793966 Co2+ + 0.307716 L-Valine + 0.186842 L-Threonine + 0.00793966 Calomide + 0.00793966 10-Formyltetrahydrofolate + 0.00793966 K+ + 0.00793966 Riboflavin + 0.0125772 dGTP + 0.00793966 Mg + 0.00793966 Spermidine + 0.270429 L-Isoleucine + 0.00793966 5-Methyltetrahydrofolate + 0.0125772 dCTP + 0.0142971 TTP + 0.00793966 Siroheme + 0.00180606 Bactoprenyl diphosphate + 0.00793966 Fe2+ + 0.00793966 fe3 + 0.00180606 tcam + 0.00793966 ACP + 0.00793966 2-Demethylmenaquinone 8 + 0.00793966 Menaquinone 8 + 0.00858713 phosphatidylethanolamine dioctadecanoyl + 0.00858713 Phosphatidylglycerol dioctadecanoyl + 0.00793966 Ubiquinone-8 + 0.00180606 Peptidoglycan polymer (n subunits) + 0.00180606 glycerol teichoic acid (n=45), linked, unsubstituted + 0.00180606 glycerol teichoic acid (n=45), linked, D-ala substituted + 0.00180606 glycerol teichoic acid (n=45), linked, glucose substituted + 0.00858713 Diisoheptadecanoylphosphatidylethanolamine + 0.00858713 Dianteisoheptadecanoylphosphatidylethanolamine + 0.00858713 Diisoheptadecanoylphosphatidylglycerol + 0.00858713 Dianteisoheptadecanoylphosphatidylglycerol + 0.00180606 Stearoyllipoteichoic acid (n=24), linked, unsubstituted + 0.00180606 Isoheptadecanoyllipoteichoic acid (n=24), linked, unsubstituted + 0.00180606 Anteisoheptadecanoyllipoteichoic acid (n=24), linked, unsubstituted + 0.00180606 Stearoyllipoteichoic acid (n=24), linked, glucose substituted + 0.00180606 Isoheptadecanoyllipoteichoic acid (n=24), linked, glucose substituted + 0.00180606 Anteisoheptadecanoyllipoteichoic acid (n=24), linked, glucose substituted + 0.00180606 Stearoyllipoteichoic acid (n=24), linked, N-acetyl-D-glucosamine + 0.00180606 Isoheptadecanoyllipoteichoic acid (n=24), linked, N-acetyl-D-glucosamine + 0.00180606 Anteisoheptadecanoyllipoteichoic acid (n=24), linked, N-acetyl-D-glucosamine + 0.00180606 Stearoyllipoteichoic acid (n=24), linked, D-alanine substituted + 0.00180606 Isoheptadecanoyllipoteichoic acid (n=24), linked, D-alanine substituted + 0.00180606 Anteisoheptadecanoyllipoteichoic acid (n=24), linked, D-alanine substituted + 0.00858713 Stearoylcardiolipin (B. subtilis) + 0.00858713 Isoheptadecanoylcardiolipin (B. subtilis) + 0.00858713 Anteisoheptadecanoylcardiolipin (B. subtilis) + Protein biosynthesis + DNA replication + RNA transcription => 45.354 H2O + 41.257 ADP + 41.2491 Phosphate + 0.184895 PPi + 0.00793966 Dimethylbenzimidazole + 0.00793966 Cobinamide + Biomass + 0.00793966 apo-ACP + 0.00722423 Peptidoglycan polymer (n-1 subunits) | cytosol | - | - | -
Teichoic acid (glucose substituted) export | Prenol-45n teichoic acid-glucose substituted + Peptidoglycan polymer (n-1 subunits) <=> H+ + Undecaprenylphosphate + glycerol teichoic acid (n=45), linked, glucose substituted | cytosol | 3.6.3.40 | TOCE_RS02480 | -
Teichoic acid (unsubstituted) export | Prenol-45n teichoic acid + Peptidoglycan polymer (n-1 subunits) <=> H+ + Undecaprenylphosphate + glycerol teichoic acid (n=45), linked, unsubstituted | cytosol | 3.6.3.40 | TOCE_RS02480 | -
Teichoic acid (D-alanine substituted) export | Prenol-45n teichoic acid-alanine substituted + Peptidoglycan polymer (n-1 subunits) <=> H+ + Undecaprenylphosphate + glycerol teichoic acid (n=45), linked, D-ala substituted | cytosol | 3.6.3.40 | TOCE_RS02480 | -
Peptidoglycan subunit synthesis | Undecaprenyl-diphospho-N-acetylmuramoyl--N-acetylglucosamine-L-ala-D-glu-meso-2-6-diaminopimeloyl-D-ala-D-ala + Peptidoglycan polymer (n-1 subunits) <=> Bactoprenyl diphosphate + Peptidoglycan polymer (n subunits) | cytosol | - | TOCE_RS06970 | -
anteisoheptadecanoyl-CDPdiacylglycerol-serine O-phosphatidyltransferase | L-Serine + CDP-1,2-dianteisoheptadecanoylglycerol => CMP + 2 H+ + Dianteisoheptadecanoylphosphatidylserine | cytosol | 2.7.8.8 | - | -
anteisoheptadecanoyl-phosphatidylserine decarboxylase | 2 H+ + Dianteisoheptadecanoylphosphatidylserine => CO2 + Dianteisoheptadecanoylphosphatidylethanolamine | cytosol | 4.1.1.65 | - | -
anteisoheptadecanoyl-glycerol-3-phosphate O-acyltransferase | Glycerol-3-phosphate + fa12coa => CoA + 1-anteisoheptadecanoyl-sn-glycerol 3-phosphate | cytosol | 2.3.1.15 | TOCE_RS05240 and TOCE_RS09935 | -
12-methyl-tetra-decanoyl-ACP:[acyl-carrier-protein] transferase | CoA + 2 H+ + 12-methyl-tetra-decanoyl-ACP <=> fa4coa + ACP | cytosol | 2.3.1.0 | TOCE_RS05260 | -
anteisopentadecanoyl-glycerol-3-phosphate O-acyltransferase | Glycerol-3-phosphate + fa4coa => CoA + 1-anteisopentadecanoyl-sn-glycerol 3-phosphate | cytosol | 2.3.1.15 | TOCE_RS05240 and TOCE_RS09935 | -
anteisopentadecanoyl-1-acylglycerol-3-phosphate O-acyltransferase | fa4coa + 1-anteisopentadecanoyl-sn-glycerol 3-phosphate => CoA + H+ + 1,2-dianteisopentadecanoyl-sn-glycerol 3-phosphate | cytosol | 2.3.1.51 | TOCE_RS00345 and TOCE_RS05750 | -
anteisopentadecanoyl-phosphatidate cytidylyltransferase | CTP + 1,2-dianteisopentadecanoyl-sn-glycerol 3-phosphate <=> PPi + H+ + CDP-1,2-dianteisopentadecanoylglycerol | cytosol | 2.7.7.41 | TOCE_RS06250 | -
anteisopentadecanoyl-CDPdiacylglycerol:sn-glycerol-3-phosphate 3-phosphatidyltransferase | Glycerol-3-phosphate + CDP-1,2-dianteisopentadecanoylglycerol <=> CMP + Dianteisopentadecanoylphosphatidylglycerophosphate | cytosol | 2.7.8.5 | TOCE_RS00460 | -
anteisopentadecanoyl-Diacylglycerol kinase | ATP + 1,2-Dianteisopentadecanoyl-sn-glycerol <=> ADP + 1,2-dianteisopentadecanoyl-sn-glycerol 3-phosphate | cytosol | 2.7.1.107 | TOCE_RS04595 | -
12-methyl-tridecanoyl-ACP:[acyl-carrier-protein] transferase | CoA + 2 H+ + 12-methyl-tridecanoyl-ACP <=> fa1coa + ACP | cytosol | 2.3.1.0 | TOCE_RS05260 | -
isotetradecanoyl-1-acylglycerol-3-phosphate O-acyltransferase | fa1coa + 1-isotetradecanoyl-sn-glycerol 3-phosphate => CoA + H+ + 1,2-diisotetradecanoyl-sn-glycerol 3-phosphate | cytosol | 2.3.1.51 | TOCE_RS00345 and TOCE_RS05750 | -
isotetradecanoyl-phosphatidate cytidylyltransferase | CTP + 1,2-diisotetradecanoyl-sn-glycerol 3-phosphate <=> PPi + H+ + CDP-1,2-diisotetradecanoylglycerol | cytosol | 2.7.7.41 | TOCE_RS06250 | -
isotetradecanoyl-CDPdiacylglycerol:sn-glycerol-3-phosphate 3-phosphatidyltransferase | Glycerol-3-phosphate + CDP-1,2-diisotetradecanoylglycerol <=> CMP + Diisotetradecanoylphosphatidylglycerophosphate | cytosol | 2.7.8.5 | TOCE_RS00460 | -
isotetradecanoyl-Diacylglycerol kinase | ATP + 1,2-Diisotetradecanoyl-sn-glycerol <=> ADP + 1,2-diisotetradecanoyl-sn-glycerol 3-phosphate | cytosol | 2.7.1.107 | TOCE_RS04595 | -
isotetradecanoyl-glycerol-3-phosphate O-acyltransferase | Glycerol-3-phosphate + fa1coa => CoA + 1-isotetradecanoyl-sn-glycerol 3-phosphate | cytosol | 2.3.1.15 | TOCE_RS05240 and TOCE_RS09935 | -
15-methyl-hexa-decanoyl-ACP:[acyl-carrier-protein] transferase | CoA + 2 H+ + 15-methyl-hexa-decanoyl-ACP <=> fa11coa + ACP | cytosol | 2.3.1.0 | TOCE_RS05260 | -
isoheptadecanoyl-glycerol-3-phosphate O-acyltransferase | Glycerol-3-phosphate + fa11coa => CoA + 1-isoheptadecanoyl-sn-glycerol 3-phosphate | cytosol | 2.3.1.15 | TOCE_RS05240 and TOCE_RS09935 | -
isoheptadecanoyl-1-acylglycerol-3-phosphate O-acyltransferase | fa11coa + 1-isoheptadecanoyl-sn-glycerol 3-phosphate => CoA + H+ + 1,2-diisoheptadecanoyl-sn-glycerol 3-phosphate | cytosol | 2.3.1.51 | TOCE_RS00345 and TOCE_RS05750 | -
isoheptadecanoyl-Diacylglycerol kinase | ATP + 1,2-Diisoheptadecanoyl-sn-glycerol <=> ADP + 1,2-diisoheptadecanoyl-sn-glycerol 3-phosphate | cytosol | 2.7.1.107 | TOCE_RS04595 | -
isoheptadecanoyl-phosphatidate cytidylyltransferase | CTP + 1,2-diisoheptadecanoyl-sn-glycerol 3-phosphate <=> PPi + H+ + CDP-1,2-diisoheptadecanoylglycerol | cytosol | 2.7.7.41 | TOCE_RS06250 | -
isoheptadecanoyl-CDPdiacylglycerol:sn-glycerol-3-phosphate 3-phosphatidyltransferase | Glycerol-3-phosphate + CDP-1,2-diisoheptadecanoylglycerol <=> CMP + Diisoheptadecanoylphosphatidylglycerophosphate | cytosol | 2.7.8.5 | TOCE_RS00460 | -
isoheptadecanoyl-Phosphatidylglycerophosphate phosphohydrolase | H2O + Diisoheptadecanoylphosphatidylglycerophosphate => Phosphate + H+ + Diisoheptadecanoylphosphatidylglycerol | cytosol | 3.1.3.27 | - | -
isoheptadecanoyl-cardiolipin synthase | 2 Diisoheptadecanoylphosphatidylglycerol => Glycerol + Isoheptadecanoylcardiolipin (B. subtilis) | cytosol | - | - | -
isoheptadecanoyl-CDPdiacylglycerol-serine O-phosphatidyltransferase | L-Serine + CDP-1,2-diisoheptadecanoylglycerol => CMP + 2 H+ + Diisoheptadecanoylphosphatidylserine | cytosol | 2.7.8.8 | - | -
isoheptadecanoyl-phosphatidylserine decarboxylase | 2 H+ + Diisoheptadecanoylphosphatidylserine => CO2 + Diisoheptadecanoylphosphatidylethanolamine | cytosol | 4.1.1.65 | - | -
14-methyl-pentadecanoyl-ACP:[acyl-carrier-protein] transferase | CoA + 2 H+ + 14-methyl-pentadecanoyl-ACP <=> fa6coa + ACP | cytosol | 2.3.1.0 | TOCE_RS05260 | -
isohexadecanoyl-1-acylglycerol-3-phosphate O-acyltransferase | fa6coa + 1-isohexadecanoyl-sn-glycerol 3-phosphate => CoA + H+ + 1,2-diisohexadecanoyl-sn-glycerol 3-phosphate | cytosol | 2.3.1.51 | TOCE_RS00345 and TOCE_RS05750 | -
isohexadecanoyl-phosphatidate cytidylyltransferase | CTP + 1,2-diisohexadecanoyl-sn-glycerol 3-phosphate <=> PPi + H+ + CDP-1,2-diisohexadecanoylglycerol | cytosol | 2.7.7.41 | TOCE_RS06250 | -
isohexadecanoyl-CDPdiacylglycerol:sn-glycerol-3-phosphate 3-phosphatidyltransferase | Glycerol-3-phosphate + CDP-1,2-diisohexadecanoylglycerol <=> CMP + Diisohexadecanoylphosphatidylglycerophosphate | cytosol | 2.7.8.5 | TOCE_RS00460 | -
isohexadecanoyl-Diacylglycerol kinase | ATP + 1,2-Diisohexadecanoyl-sn-glycerol <=> ADP + 1,2-diisohexadecanoyl-sn-glycerol 3-phosphate | cytosol | 2.7.1.107 | TOCE_RS04595 | -
isohexadecanoyl-glycerol-3-phosphate O-acyltransferase | Glycerol-3-phosphate + fa6coa => CoA + 1-isohexadecanoyl-sn-glycerol 3-phosphate | cytosol | 2.3.1.15 | TOCE_RS05240 and TOCE_RS09935 | -
3-methylbutanoyl-CoA:[acyl-carrier-protein] transferase | Isovaleryl-CoA + ACP <=> CoA + H+ + isovaleryl-ACP | cytosol | 2.3.1.0 | TOCE_RS05260 | -
3-methylbutanoyl-ACP:malonyl-[acyl-carrier-protein] C-acyltransferase (decarboxylating) | Malonyl-acyl-carrierprotein- + isovaleryl-ACP => CO2 + ACP + 5-methyl-3-oxo-hexanoyl-ACP | cytosol | 2.3.1.0 | TOCE_RS05245 and TOCE_RS05275 | -
5-methyl-3-oxo-hexanoyl-ACP:NADP+ oxidoreductase | NADPH + H+ + 5-methyl-3-oxo-hexanoyl-ACP <=> NADP + 5-methyl-3-hydroxy-hexanoyl-ACP | cytosol | 1.1.1.0 | TOCE_RS05265 | -
5-methyl-3-hydroxy-hexanoyl-ACP hydro-lyase | 5-methyl-3-hydroxy-hexanoyl-ACP => H2O + 5-methyl-trans-hex-2-enoyl-ACP | cytosol | 4.2.1.0 | - | -
5-methyl-trans-hex-2-enoyl-ACP:NAD+ oxidoreductase (A-specific) | NADH + H+ + 5-methyl-trans-hex-2-enoyl-ACP => NAD + 5-methyl-hexanoyl-ACP | cytosol | 1.3.1.0 | - | -
5-methyl-hexanoyl-ACP:malonyl-[acyl-carrier-protein] C-acyltransferase (decarboxylating) | Malonyl-acyl-carrierprotein- + 5-methyl-hexanoyl-ACP => CO2 + ACP + 7-methyl-3-oxo-octanoyl-ACP | cytosol | 2.3.1.0 | TOCE_RS05245 and TOCE_RS05275 | -
7-methyl-3-oxo-octanoyl-ACP:NADP+ oxidoreductase | NADPH + H+ + 7-methyl-3-oxo-octanoyl-ACP <=> NADP + 7-methyl-3-hydroxy-octanoyl-ACP | cytosol | 1.1.1.0 | TOCE_RS05265 | -
7-methyl-3-hydroxy-octanoyl-ACP hydro-lyase | 7-methyl-3-hydroxy-octanoyl-ACP => H2O + 7-methyl-trans-oct-2-enoyl-ACP | cytosol | 4.2.1.0 | - | -
7-methyl-trans-oct-2-enoyl-ACP:NAD+ oxidoreductase (A-specific) | NADH + H+ + 7-methyl-trans-oct-2-enoyl-ACP => NAD + 7-methyl-octanoyl-ACP | cytosol | 1.3.1.0 | - | -
7-methyl-octanoyl-ACP:malonyl-[acyl-carrier-protein] C-acyltransferase (decarboxylating) | Malonyl-acyl-carrierprotein- + 7-methyl-octanoyl-ACP => CO2 + ACP + 9-methyl-3-oxo-decanoyl-ACP | cytosol | 2.3.1.0 | TOCE_RS05245 and TOCE_RS05275 | -
9-methyl-3-oxo-decanoyl-ACP:NADP+ oxidoreductase | NADPH + H+ + 9-methyl-3-oxo-decanoyl-ACP <=> NADP + 9-methyl-3-hydroxy-decanoyl-ACP | cytosol | 1.1.1.0 | TOCE_RS05265 | -
9-methyl-3-hydroxy-decanoyl-ACP hydro-lyase | 9-methyl-3-hydroxy-decanoyl-ACP => H2O + 9-methyl-trans-dec-2-enoyl-ACP | cytosol | 4.2.1.0 | - | -
9-methyl-trans-dec-2-enoyl-ACP:NAD+ oxidoreductase (A-specific) | NADH + H+ + 9-methyl-trans-dec-2-enoyl-ACP => NAD + 9-methyl-decanoyl-ACP | cytosol | 1.3.1.0 | - | -
9-methyl-decanoyl-ACP:malonyl-[acyl-carrier-protein] C-acyltransferase (decarboxylating) | Malonyl-acyl-carrierprotein- + 9-methyl-decanoyl-ACP => CO2 + ACP + 11-methyl-3-oxo-dodecanoyl-ACP | cytosol | 2.3.1.0 | TOCE_RS05245 and TOCE_RS05275 | -
11-methyl-3-oxo-dodecanoyl-ACP:NADP+ oxidoreductase | NADPH + H+ + 11-methyl-3-oxo-dodecanoyl-ACP <=> NADP + 11-methyl-3-hydroxy-dodecanoyl-ACP | cytosol | 1.1.1.0 | TOCE_RS05265 | -
11-methyl-3-hydroxy-dodecanoyl-ACP hydro-lyase | 11-methyl-3-hydroxy-dodecanoyl-ACP => H2O + 11-methyl-trans-dodec-2-enoyl-ACP | cytosol | 4.2.1.0 | - | -
11-methyl-trans-dodec-2-enoyl-ACP:NAD+ oxidoreductase (A-specific) | NADH + H+ + 11-methyl-trans-dodec-2-enoyl-ACP => NAD + 11-methyl-dodecanoyl-ACP | cytosol | 1.3.1.0 | - | -
11-methyl-dodecanoyl-ACP:malonyl-[acyl-carrier-protein] C-acyltransferase (decarboxylating) | Malonyl-acyl-carrierprotein- + 11-methyl-dodecanoyl-ACP => CO2 + ACP + 13-methyl-3-oxo-tetra-decanoyl-ACP | cytosol | 2.3.1.0 | TOCE_RS05245 and TOCE_RS05275 | -
13-methyl-3-oxo-tetra-decanoyl-ACP:NADP+ oxidoreductase | NADPH + H+ + 13-methyl-3-oxo-tetra-decanoyl-ACP <=> NADP + 13-methyl-3-hydroxy-tetra-decanoyl-ACP | cytosol | 1.1.1.0 | TOCE_RS05265 | -
13-methyl-3-hydroxy-tetra-decanoyl-ACP hydro-lyase | 13-methyl-3-hydroxy-tetra-decanoyl-ACP => H2O + 13-methyl-trans-tetra-dec-2-enoyl-ACP | cytosol | 4.2.1.0 | - | -
13-methyl-trans-tetra-dec-2-enoyl-ACP:NAD+ oxidoreductase (A-specific) | NADH + H+ + 13-methyl-trans-tetra-dec-2-enoyl-ACP => NAD + 13-methyl-tetra-decanoyl-ACP | cytosol | 1.3.1.0 | - | -
13-methyl-tetra-decanoyl-ACP:malonyl-[acyl-carrier-protein] C-acyltransferase (decarboxylating) | Malonyl-acyl-carrierprotein- + 13-methyl-tetra-decanoyl-ACP => CO2 + ACP + 15-methyl-3-oxo-hexa-decanoyl-ACP | cytosol | 2.3.1.0 | TOCE_RS05245 and TOCE_RS05275 | -
15-methyl-3-oxo-hexa-decanoyl-ACP:NADP+ oxidoreductase | NADPH + H+ + 15-methyl-3-oxo-hexa-decanoyl-ACP <=> NADP + 15-methyl-3-hydroxy-hexa-decanoyl-ACP | cytosol | 1.1.1.0 | TOCE_RS05265 | -
15-methyl-3-hydroxy-hexa-decanoyl-ACP hydro-lyase | 15-methyl-3-hydroxy-hexa-decanoyl-ACP => H2O + 15-methyl-trans-hexa-dec-2-enoyl-ACP | cytosol | 4.2.1.0 | - | -
15-methyl-trans-hexa-dec-2-enoyl-ACP:NAD+ oxidoreductase (A-specific) | NADH + H+ + 15-methyl-trans-hexa-dec-2-enoyl-ACP => NAD + 15-methyl-hexa-decanoyl-ACP | cytosol | 1.3.1.0 | - | -
4-methyl-3-oxo-pentanoyl-ACP:NADP+ oxidoreductase | NADPH + H+ + 4-methyl-3-oxo-pentanoyl-ACP <=> NADP + 4-methyl-3-hydroxy-pentanoyl-ACP | cytosol | 1.1.1.0 | TOCE_RS05265 | -
4-methyl-3-oxo-hexanoyl-ACP:NADP+ oxidoreductase | NADPH + H+ + 4-methyl-3-oxo-hexanoyl-ACP <=> NADP + 4-methyl-3-hydroxy-hexanoyl-ACP | cytosol | 1.1.1.0 | TOCE_RS05265 | -
4-methyl-3-hydroxy-hexanoyl-ACP hydro-lyase | 4-methyl-3-hydroxy-hexanoyl-ACP => H2O + 4-methyl-trans-hex-2-enoyl-ACP | cytosol | 4.2.1.0 | - | -
4-methyl-trans-hex-2-enoyl-ACP:NAD+ oxidoreductase (A-specific) | NADH + H+ + 4-methyl-trans-hex-2-enoyl-ACP => NAD + 4-methyl-hexanoyl-ACP | cytosol | 1.3.1.0 | - | -
4-methyl-hexanoyl-ACP:malonyl-[acyl-carrier-protein] C-acyltransferase (decarboxylating) | Malonyl-acyl-carrierprotein- + 4-methyl-hexanoyl-ACP => CO2 + ACP + 6-methyl-3-oxo-octanoyl-ACP | cytosol | 2.3.1.0 | TOCE_RS05245 and TOCE_RS05275 | -